D-Glutamine and D-glutamate metabolism in Bacillus amyloliquefaciens DSM 7 = ATCC 23350
Subsystem of KBase model GCF_000196735.1, a genome-scale metabolic model of Bacillus amyloliquefaciens DSM 7 = ATCC 23350. It holds 3 reactions and 3 genes.
The model file names no subsystems; reactions are grouped by the subsystem or pathway that their identifiers have in BiGG, VMH, KEGG or MetaCyc, so a group may be only a fragment of its pathway.

- ATP + L-Alanine + UDP-MurNAc -> ADP + Phosphate + H+ + UDP-N-acetylmuramoyl-L-alanine in the cytosol. UDP-N-acetylmuramate:L-alanine ligase (ADP-forming) (EC 6.3.2.8), encoded by BAMF_RS34510. KEGG R03193.
- ATP + D-Glutamate + UDP-N-acetylmuramoyl-L-alanine -> ADP + Phosphate + H+ + UDP-N-acetylmuramoyl-L-alanyl-D-glutamate in the cytosol. UDP-N-acetylmuramoyl-L-alanine:D-glutamate ligase(ADP-forming) (EC 6.3.2.9), encoded by BAMF_RS28600. KEGG R02783.
- L-Glutamate <-> D-Glutamate in the cytosol. glutamate racemase (EC 5.1.1.3), encoded by BAMF_RS33835. KEGG R00260.